A KEGG organism pathway
Organism: Cupriavidus nantongensis (Prokaryotes > Bacteria > Betaproteobacteria > Cupriavidus)
Derived from the reference map by orthology, which does not show that the pathway is active here.

Reaction sequence 1
Step 1: Acetyl-CoA + Oxaloacetate <=> Citrate. Citrate + CoA <=> Acetyl-CoA + H2O + Oxaloacetate (R00351, EC 2.3.3.1, 2.3.3.5). Catalysed by citrate synthase: A2G96_03470, A2G96_04610, gltA (A2G96_16370), A2G96_22080, A2G96_29235, A2G96_30575; 2-methylcitrate synthase: A2G96_12245, A2G96_16415.
Step 2: Citrate => Isocitrate. Citrate <=> cis-Aconitate + H2O (R01325, EC 4.2.1.3). Catalysed by aconitate hydratase A / 2-methylisocitrate dehydratase: acnA (A2G96_16425). Then: Isocitrate <=> cis-Aconitate + H2O (R01900, EC 4.2.1.3). Catalysed by aconitate hydratase A / 2-methylisocitrate dehydratase: acnA. Alternatively: Citrate <=> Isocitrate (R01324, EC 4.2.1.3). Catalysed by aconitate hydratase A / 2-methylisocitrate dehydratase: acnA.
Step 3: Isocitrate => 2-Oxoglutarate. Isocitrate + NADP+ <=> Oxalosuccinate + NADPH + H+ (R01899, EC 1.1.1.42). Catalysed by isocitrate dehydrogenase: A2G96_19135, A2G96_24335. Then: Oxalosuccinate <=> 2-Oxoglutarate + CO2 (R00268, EC 1.1.1.42). Catalysed by isocitrate dehydrogenase: A2G96_19135, A2G96_24335. Alternatively: Isocitrate + NADP+ <=> 2-Oxoglutarate + CO2 + NADPH + H+ (R00267, EC 1.1.1.42). Catalysed by isocitrate dehydrogenase: A2G96_19135, A2G96_24335.
Step 4: 2-Oxoglutarate + Enzyme N6-(lipoyl)lysine => [Dihydrolipoyllysine-residue succinyltransferase] S-succinyldihydrolipoyllysine. 2-Oxoglutarate + Thiamin diphosphate <=> 3-Carboxy-1-hydroxypropyl-ThPP + CO2 (R00621, EC 1.2.4.2). Catalysed by 2-oxoglutarate dehydrogenase E1 component: sucA (A2G96_15065). Then: 3-Carboxy-1-hydroxypropyl-ThPP + Enzyme N6-(lipoyl)lysine <=> [Dihydrolipoyllysine-residue succinyltransferase] S-succinyldihydrolipoyllysine + Thiamin diphosphate (R03316, EC 1.2.4.2). Catalysed by 2-oxoglutarate dehydrogenase E1 component: sucA. Alternatively: 2-Oxoglutarate + Enzyme N6-(lipoyl)lysine <=> [Dihydrolipoyllysine-residue succinyltransferase] S-succinyldihydrolipoyllysine + CO2 (R01700, EC 1.2.4.2). Catalysed by 2-oxoglutarate dehydrogenase E1 component: sucA.
Step 5: [Dihydrolipoyllysine-residue succinyltransferase] S-succinyldihydrolipoyllysine => Succinyl-CoA + Enzyme N6-(dihydrolipoyl)lysine. Succinyl-CoA + Enzyme N6-(dihydrolipoyl)lysine <=> CoA + [Dihydrolipoyllysine-residue succinyltransferase] S-succinyldihydrolipoyllysine (R02570, EC 2.3.1.61). Catalysed by 2-oxoglutarate dehydrogenase E2 component (dihydrolipoamide succinyltransferase): A2G96_15060.
Step 6: Enzyme N6-(dihydrolipoyl)lysine => Enzyme N6-(lipoyl)lysine. Enzyme N6-(dihydrolipoyl)lysine + NAD+ <=> Enzyme N6-(lipoyl)lysine + NADH + H+ (R07618, EC 1.8.1.4). Catalysed by dihydrolipoyl dehydrogenase: A2G96_07565, A2G96_15055, A2G96_16645, A2G96_27265.
Step 7: Succinyl-CoA <=> Succinate. ATP + Succinate + CoA <=> ADP + Orthophosphate + Succinyl-CoA (R00405, EC 6.2.1.5). Catalysed by succinyl-CoA synthetase alpha subunit: A2G96_03905; succinyl-CoA synthetase beta subunit: sucC (A2G96_03900). Alternatively: Succinyl-CoA + Acetate <=> Acetyl-CoA + Succinate (R10343, EC 2.8.3.18). Catalysed by succinyl-CoA:acetate CoA-transferase: A2G96_07470.
Step 8: Succinate <=> Fumarate. Quinone + Succinate <=> Hydroquinone + Fumarate (R02164, EC 1.3.5.1). Catalysed by succinate dehydrogenase flavoprotein subunit: A2G96_16385; succinate dehydrogenase iron-sulfur subunit: sdhB (A2G96_16380); succinate dehydrogenase cytochrome b subunit: A2G96_16395; succinate dehydrogenase membrane anchor subunit: A2G96_16390; succinate dehydrogenase flavoprotein subunit: A2G96_22155; succinate dehydrogenase iron-sulfur subunit: A2G96_22140; succinate dehydrogenase subunit C: A2G96_22145; succinate dehydrogenase subunit D: A2G96_22150.
Step 9: Fumarate <=> (S)-Malate. (S)-Malate <=> Fumarate + H2O (R01082, EC 4.2.1.2). Catalysed by fumarate hydratase, class I: A2G96_15880; fumarate hydratase, class II: A2G96_31585.
Step 10: (S)-Malate <=> Oxaloacetate. (S)-Malate + NAD+ <=> Oxaloacetate + NADH + H+ (R00342, EC 1.1.1.37). Catalysed by malate dehydrogenase: A2G96_16405.

Reaction sequence 2
Step 1: Glycerone phosphate <=> D-Glyceraldehyde 3-phosphate. D-Glyceraldehyde 3-phosphate <=> Glycerone phosphate (R01015, EC 5.3.1.1). Catalysed by triosephosphate isomerase (TIM): A2G96_06245.
Step 2: D-Glyceraldehyde 3-phosphate <=> 3-Phospho-D-glyceroyl phosphate. D-Glyceraldehyde 3-phosphate + Orthophosphate + NAD+ <=> 3-Phospho-D-glyceroyl phosphate + NADH + H+ (R01061, EC 1.2.1.12, 1.2.1.59). Catalysed by glyceraldehyde 3-phosphate dehydrogenase (phosphorylating): A2G96_19580; glyceraldehyde-3-phosphate dehydrogenase (NAD(P)+) (phosphorylating): A2G96_08800. Alternatively: D-Glyceraldehyde 3-phosphate + Orthophosphate + NADP+ <=> 3-Phospho-D-glyceroyl phosphate + NADPH + H+ (R01063, EC 1.2.1.59). Catalysed by glyceraldehyde-3-phosphate dehydrogenase (NAD(P)+) (phosphorylating): A2G96_08800.
Step 3: 3-Phospho-D-glyceroyl phosphate <=> 3-Phospho-D-glycerate. ATP + 3-Phospho-D-glycerate <=> ADP + 3-Phospho-D-glyceroyl phosphate (R01512, EC 2.7.2.3). Catalysed by phosphoglycerate kinase: A2G96_03990.
Step 4: 3-Phospho-D-glycerate <=> 2-Phospho-D-glycerate. 2-Phospho-D-glycerate <=> 3-Phospho-D-glycerate (R01518, EC 5.4.2.11). Catalysed by 2,3-bisphosphoglycerate-dependent phosphoglycerate mutase: gpmA (A2G96_02795); 2,3-bisphosphoglycerate-dependent phosphoglycerate mutase: A2G96_03635.
Step 5: 2-Phospho-D-glycerate <=> Phosphoenolpyruvate. 2-Phospho-D-glycerate <=> Phosphoenolpyruvate + H2O (R00658, EC 4.2.1.11). Catalysed by enolase 1/2/3: eno (A2G96_06960).
Step 6: Phosphoenolpyruvate => Pyruvate. ATP + Pyruvate <=> ADP + Phosphoenolpyruvate (R00200, EC 2.7.1.40). Catalysed by pyruvate kinase: A2G96_00440, A2G96_03995.

Reaction sequence 3
Step 1: Oxaloacetate + Propanoyl-CoA <=> 2-Methylcitrate. 2-Methylcitrate + CoA <=> Propanoyl-CoA + Oxaloacetate + H2O (R00931, EC 2.3.3.5). Catalysed by 2-methylcitrate synthase: A2G96_12245, A2G96_16415.
Step 2: 2-Methylcitrate => 2-Methyl-trans-aconitate. 2-Methylcitrate <=> 2-Methyl-trans-aconitate + H2O (R11263, EC 4.2.1.117). Catalysed by 2-methylcitrate dehydratase (2-methyl-trans-aconitate forming): A2G96_12250.
Step 3: 2-Methyl-trans-aconitate <=> (Z)-But-2-ene-1,2,3-tricarboxylate (R11264, EC 5.3.3.-). Catalysed by 2-methylaconitate isomerase: A2G96_12255.
Step 4: (Z)-But-2-ene-1,2,3-tricarboxylate <=> (2S,3R)-3-Hydroxybutane-1,2,3-tricarboxylate. (2S,3R)-3-Hydroxybutane-1,2,3-tricarboxylate <=> (Z)-But-2-ene-1,2,3-tricarboxylate + H2O (R04425, EC 4.2.1.99). Catalysed by aconitate hydratase A / 2-methylisocitrate dehydratase: acnA.
Step 5: (2S,3R)-3-Hydroxybutane-1,2,3-tricarboxylate <=> Succinate. (2S,3R)-3-Hydroxybutane-1,2,3-tricarboxylate <=> Pyruvate + Succinate (R00409, EC 4.1.3.30). Catalysed by isocitrate/methylisocitrate lyase: A2G96_14600, A2G96_21880; methylisocitrate lyase: prpB (A2G96_12240).
Step 6: Succinate <=> Fumarate. Reaction R02164 (A2G96_16385, sdhB, A2G96_16395, A2G96_16390, A2G96_22155, A2G96_22140, A2G96_22145, A2G96_22150), as in step 8 of reaction sequence 1.
Step 7: Fumarate <=> (S)-Malate. Reaction R01082 (A2G96_15880, A2G96_31585), as in step 9 of reaction sequence 1.
Step 8: (S)-Malate <=> Oxaloacetate. Reaction R00342 (A2G96_16405), as in step 10 of reaction sequence 1.

Reaction sequence 4 (genes listed for only part of it)
Step 1: D-Fructose 6-phosphate + D-Glyceraldehyde 3-phosphate <=> D-Erythrose 4-phosphate + D-Xylulose 5-phosphate (R01067, EC 2.2.1.1). Catalysed by transketolase: A2G96_19585.
Step 2: D-Erythrose 4-phosphate + D-Fructose 6-phosphate <=> Sedoheptulose 7-phosphate + D-Glyceraldehyde 3-phosphate. Sedoheptulose 7-phosphate + D-Glyceraldehyde 3-phosphate <=> D-Erythrose 4-phosphate + D-Fructose 6-phosphate (R08575, EC 2.2.1.2). Catalysed by transaldolase: A2G96_15170.
Step 3: Sedoheptulose 7-phosphate + D-Glyceraldehyde 3-phosphate <=> D-Ribose 5-phosphate + D-Xylulose 5-phosphate (R01641, EC 2.2.1.1). Catalysed by transketolase: A2G96_19585.
Step 4: D-Xylulose 5-phosphate <=> D-Ribulose 5-phosphate. D-Ribulose 5-phosphate <=> D-Xylulose 5-phosphate (R01529, EC 5.1.3.1). Catalysed by ribulose-phosphate 3-epimerase: A2G96_20385.
Step 5: D-Ribulose 5-phosphate <=> D-Ribose 5-phosphate. Reaction R01056. No gene is listed for this step.

Reaction sequence 5
Step 1: beta-D-Glucose 6-phosphate => D-Glucono-1,5-lactone 6-phosphate. beta-D-Glucose 6-phosphate + NADP+ <=> D-Glucono-1,5-lactone 6-phosphate + NADPH + H+ (R02736, EC 1.1.1.363, 1.1.1.49). Catalysed by glucose-6-phosphate 1-dehydrogenase: A2G96_02680, A2G96_31045.
Step 2: D-Glucono-1,5-lactone 6-phosphate => 6-Phospho-D-gluconate. D-Glucono-1,5-lactone 6-phosphate + H2O <=> 6-Phospho-D-gluconate (R02035, EC 3.1.1.31). Catalysed by 6-phosphogluconolactonase: A2G96_30250, A2G96_31040.
Step 3: 6-Phospho-D-gluconate => 2-Dehydro-3-deoxy-6-phospho-D-gluconate. 6-Phospho-D-gluconate <=> 2-Dehydro-3-deoxy-6-phospho-D-gluconate + H2O (R02036, EC 4.2.1.12). Catalysed by phosphogluconate dehydratase: A2G96_06910, A2G96_31050.
Step 4: 2-Dehydro-3-deoxy-6-phospho-D-gluconate <=> D-Glyceraldehyde 3-phosphate + Pyruvate (R05605, EC 4.1.2.14). Catalysed by 2-dehydro-3-deoxyphosphogluconate aldolase / (4S)-4-hydroxy-2-oxoglutarate aldolase: A2G96_26575.

Reaction sequence 6
Step 1: Glycine + Lipoylprotein <=> [Protein]-S8-aminomethyldihydrolipoyllysine + CO2 (R03425, EC 1.4.4.2). Catalysed by glycine cleavage system P protein (glycine dehydrogenase): A2G96_00530.
Step 2: [Protein]-S8-aminomethyldihydrolipoyllysine + Tetrahydrofolate <=> Dihydrolipoylprotein + 5,10-Methylenetetrahydrofolate + Ammonia (R04125, EC 2.1.2.10). Catalysed by glycine cleavage system T protein (aminomethyltransferase): A2G96_00520.
Step 3: Dihydrolipoylprotein => Lipoylprotein. Dihydrolipoylprotein + NAD+ <=> Lipoylprotein + NADH + H+ (R03815, EC 1.8.1.4). Catalysed by dihydrolipoyl dehydrogenase: A2G96_07565, A2G96_15055, A2G96_16645, A2G96_27265.
Step 4: From the substrate of step 2: Glycine + Tetrahydrofolate => Ammonia + 5,10-Methylenetetrahydrofolate. Glycine + Tetrahydrofolate + NAD+ <=> 5,10-Methylenetetrahydrofolate + Ammonia + CO2 + NADH + H+ (R01221, EC 1.4.1.27). Catalysed by glycine cleavage system P protein (glycine dehydrogenase): A2G96_00530; dihydrolipoyl dehydrogenase: A2G96_07565, A2G96_15055, A2G96_16645, A2G96_27265; glycine cleavage system T protein (aminomethyltransferase): A2G96_00520; glycine cleavage system H protein: A2G96_00525.

Reaction sequence 7
Step 1: 3-Phospho-D-glycerate => 3-Phosphonooxypyruvate. 3-Phospho-D-glycerate + NAD+ <=> 3-Phosphonooxypyruvate + NADH + H+ (R01513, EC 1.1.1.95). Catalysed by D-3-phosphoglycerate dehydrogenase / 2-oxoglutarate reductase: A2G96_00985, A2G96_24040, A2G96_29000.
Step 2: 3-Phosphonooxypyruvate => O-Phospho-L-serine. O-Phospho-L-serine + 2-Oxoglutarate <=> 3-Phosphonooxypyruvate + L-Glutamate (R04173, EC 2.6.1.52). Catalysed by phosphoserine aminotransferase: A2G96_05060.
Step 3: O-Phospho-L-serine => L-Serine. O-Phospho-L-serine + H2O <=> L-Serine + Orthophosphate (R00582, EC 3.1.3.3). Catalysed by phosphoserine phosphatase: A2G96_10335.

Reaction sequence 8
Step 1: Acetyl-CoA <=> Acetyl phosphate. Acetyl-CoA + Orthophosphate <=> CoA + Acetyl phosphate (R00230, EC 2.3.1.8). Catalysed by phosphate acetyltransferase: A2G96_04405, A2G96_24685.
Step 2: Acetyl phosphate <=> Acetate. ATP + Acetate <=> ADP + Acetyl phosphate (R00315, EC 2.7.2.1). Catalysed by acetate kinase: A2G96_04400, A2G96_08775.

Reaction sequence 9 (genes listed for only part of it)
Step 1: CO2 + D-Ribulose 1,5-bisphosphate => 3-Phospho-D-glycerate. Reaction R00024. No gene is listed for this step.
Step 2: 3-Phospho-D-glycerate <=> 3-Phospho-D-glyceroyl phosphate. Reaction R01512 (A2G96_03990), as in step 3 of reaction sequence 2.
Step 3: 3-Phospho-D-glyceroyl phosphate <=> D-Glyceraldehyde 3-phosphate. Reaction R01061 (A2G96_19580, A2G96_08800), as in step 2 of reaction sequence 2. Alternatively: Reaction R01063 (A2G96_08800), as in step 2 of reaction sequence 2.
Step 4: D-Glyceraldehyde 3-phosphate <=> Glycerone phosphate. Reaction R01015 (A2G96_06245), as in step 1 of reaction sequence 2.
Step 5: D-Glyceraldehyde 3-phosphate + Glycerone phosphate <=> D-Fructose 1,6-bisphosphate. D-Fructose 1,6-bisphosphate <=> Glycerone phosphate + D-Glyceraldehyde 3-phosphate (R01068, EC 4.1.2.13). Catalysed by fructose-bisphosphate aldolase, class I: A2G96_22400; fructose-bisphosphate aldolase, class II: A2G96_04000.
Step 6: D-Fructose 1,6-bisphosphate => D-Fructose 6-phosphate. D-Fructose 1,6-bisphosphate + H2O <=> D-Fructose 6-phosphate + Orthophosphate (R00762, EC 3.1.3.11). Catalysed by fructose-1,6-bisphosphatase I: A2G96_05995.
Step 7: D-Fructose 6-phosphate + D-Glyceraldehyde 3-phosphate <=> D-Erythrose 4-phosphate + D-Xylulose 5-phosphate. Reaction R01067 (A2G96_19585), as in step 1 of reaction sequence 4.
Step 8: D-Erythrose 4-phosphate + Glycerone phosphate => Sedoheptulose 1,7-bisphosphate. Sedoheptulose 1,7-bisphosphate <=> Glycerone phosphate + D-Erythrose 4-phosphate (R01829, EC 4.1.2.13). Catalysed by fructose-bisphosphate aldolase, class I: A2G96_22400; fructose-bisphosphate aldolase, class II: A2G96_04000.
Step 9: From the product of step 7: D-Erythrose 4-phosphate + D-Fructose 6-phosphate <=> Sedoheptulose 7-phosphate + D-Glyceraldehyde 3-phosphate. Reaction R08575 (A2G96_15170), as in step 2 of reaction sequence 4.
Step 10: From the product of step 8: Sedoheptulose 1,7-bisphosphate => Sedoheptulose 7-phosphate. Reaction R01845. No gene is listed for this step.
Step 11: Sedoheptulose 7-phosphate + D-Glyceraldehyde 3-phosphate <=> D-Ribose 5-phosphate + D-Xylulose 5-phosphate. Reaction R01641 (A2G96_19585), as in step 3 of reaction sequence 4.
Step 12: D-Ribose 5-phosphate <=> D-Ribulose 5-phosphate. Reaction R01056. No gene is listed for this step.
Step 13: From the product of step 11: D-Xylulose 5-phosphate <=> D-Ribulose 5-phosphate. Reaction R01529 (A2G96_20385), as in step 4 of reaction sequence 4.
Step 14: D-Ribulose 5-phosphate => D-Ribulose 1,5-bisphosphate. Reaction R01523. No gene is listed for this step.

Reaction sequence 10 (genes listed for only part of it)
Step 1: alpha-D-Glucose => alpha-D-Glucose 6-phosphate. ATP + alpha-D-Glucose <=> ADP + alpha-D-Glucose 6-phosphate (R01786, EC 2.7.1.2). Catalysed by glucokinase: A2G96_31035.
Step 2: alpha-D-Glucose 6-phosphate <=> D-Fructose 6-phosphate (R13199, EC 5.3.1.9). Catalysed by glucose-6-phosphate isomerase: A2G96_10665.
Step 3: D-Fructose 6-phosphate => D-Fructose 1,6-bisphosphate. Reaction R00756 or R05805. No gene is listed for this step.
Step 4: D-Fructose 1,6-bisphosphate <=> Glycerone phosphate + D-Glyceraldehyde 3-phosphate. Reaction R01068 (A2G96_22400, A2G96_04000), as in step 5 of reaction sequence 9.
Step 5: Glycerone phosphate <=> D-Glyceraldehyde 3-phosphate. Reaction R01015 (A2G96_06245), as in step 1 of reaction sequence 2.
Step 6: D-Glyceraldehyde 3-phosphate <=> 3-Phospho-D-glyceroyl phosphate. Reaction R01061 (A2G96_19580, A2G96_08800), as in step 2 of reaction sequence 2. Alternatively: Reaction R01063 (A2G96_08800), as in step 2 of reaction sequence 2.
Step 7: 3-Phospho-D-glyceroyl phosphate <=> 3-Phospho-D-glycerate. Reaction R01512 (A2G96_03990), as in step 3 of reaction sequence 2.
Step 8: 3-Phospho-D-glycerate <=> 2-Phospho-D-glycerate. Reaction R01518 (gpmA, A2G96_03635), as in step 4 of reaction sequence 2.
Step 9: 2-Phospho-D-glycerate <=> Phosphoenolpyruvate. Reaction R00658 (eno), as in step 5 of reaction sequence 2.
Step 10: Phosphoenolpyruvate => Pyruvate. Reaction R00200 (A2G96_00440, A2G96_03995), as in step 6 of reaction sequence 2.

Reaction sequence 11 (genes listed for only part of it)
Step 1: Glycine => L-Serine. 5,10-Methylenetetrahydrofolate + Glycine + H2O <=> Tetrahydrofolate + L-Serine (R00945, EC 2.1.2.1). Catalysed by glycine hydroxymethyltransferase: glyA (A2G96_18005).
Step 2: L-Serine => Hydroxypyruvate. L-Serine + Glyoxylate <=> Hydroxypyruvate + Glycine (R00588, EC 2.6.1.45). Catalysed by alanine-glyoxylate transaminase / serine-glyoxylate transaminase / serine-pyruvate transaminase: A2G96_27940.
Step 3: Hydroxypyruvate => D-Glycerate. Reaction R01388. No gene is listed for this step.
Step 4: D-Glycerate => 2-Phospho-D-glycerate. D-Glycerate + ATP <=> 2-Phospho-D-glycerate + ADP (R08572, EC 2.7.1.165). Catalysed by glycerate 2-kinase: A2G96_00435, A2G96_03560.
Step 5: 2-Phospho-D-glycerate <=> Phosphoenolpyruvate. Reaction R00658 (eno), as in step 5 of reaction sequence 2.
Step 6: Phosphoenolpyruvate => Oxaloacetate. Orthophosphate + Oxaloacetate <=> H2O + Phosphoenolpyruvate + CO2 (R00345, EC 4.1.1.31). Catalysed by phosphoenolpyruvate carboxylase: A2G96_18330.
Step 7: Oxaloacetate <=> (S)-Malate. Reaction R00342 (A2G96_16405), as in step 10 of reaction sequence 1.
Step 8: (S)-Malate => L-Malyl-CoA. Reaction R01256. No gene is listed for this step.
Step 9: L-Malyl-CoA <=> Glyoxylate. Reaction R00473. No gene is listed for this step.
Step 10: Glyoxylate => Glycine. Reaction R00588 (A2G96_27940), as in step 2 of reaction sequence 11.

Reaction sequence 12 (genes listed for only part of it)
Step 1: D-Ribulose 1,5-bisphosphate => 2-Phosphoglycolate + 3-Phospho-D-glycerate. Reaction R03140. No gene is listed for this step.
Step 2: 2-Phosphoglycolate => Glycolate. Reaction R01334. No gene is listed for this step.
Step 3: Glycolate + Oxygen => Glyoxylate + Hydrogen peroxide. Reaction R00475. No gene is listed for this step.
Step 4: Hydrogen peroxide => Oxygen. 2 Hydrogen peroxide <=> Oxygen + 2 H2O (R00009, EC 1.11.1.6). Catalysed by catalase: A2G96_19405, A2G96_22680.
Step 5: From the product of step 3: Glyoxylate + L-Glutamate => 2-Oxoglutarate + Glycine. Glycine + 2-Oxoglutarate <=> Glyoxylate + L-Glutamate (R00372, EC 2.6.1.44). Catalysed by alanine-glyoxylate transaminase / serine-glyoxylate transaminase / serine-pyruvate transaminase: A2G96_27940.
- Alternative to step 5: Glyoxylate => Glycine. L-Alanine + Glyoxylate <=> Pyruvate + Glycine (R00369, EC 2.6.1.44). Catalysed by alanine-glyoxylate transaminase / serine-glyoxylate transaminase / serine-pyruvate transaminase: A2G96_27940.
Step 6: Glycine => L-Serine. Reaction R00945 (glyA), as in step 1 of reaction sequence 11.
Step 7: L-Serine + Glyoxylate => Hydroxypyruvate + Glycine. Reaction R00588 (A2G96_27940), as in step 2 of reaction sequence 11.
Step 8: Hydroxypyruvate => D-Glycerate. Reaction R01388 or R01392. No gene is listed for this step.
Step 9: D-Glycerate => 3-Phospho-D-glycerate. Reaction R01514. No gene is listed for this step.
Step 10: From the product of step 7: Glycine => Ammonia. Reaction R01221 (A2G96_00530, A2G96_07565, A2G96_15055, A2G96_16645, A2G96_27265, A2G96_00520, A2G96_00525), as in step 4 of reaction sequence 6.

Further reactions
- Acetyl-CoA => Malonyl-CoA. ATP + Acetyl-CoA + HCO3- <=> ADP + Orthophosphate + Malonyl-CoA (R00742, EC 6.4.1.2). Catalysed by acetyl-CoA carboxylase, biotin carboxylase subunit: A2G96_19710; acetyl-CoA carboxylase carboxyl transferase subunit alpha: A2G96_07130; acetyl-CoA carboxylase carboxyl transferase subunit beta: A2G96_16290; acetyl-CoA carboxylase biotin carboxyl carrier protein: A2G96_19705.
- 3-Methylfumaryl-CoA => (3S)-Citramalyl-CoA. 3-Methylfumaryl-CoA + H2O <=> (3S)-Citramalyl-CoA (R09282, EC 4.2.1.153). Catalysed by 3-methylfumaryl-CoA hydratase: A2G96_23445.
- Crotonoyl-CoA <=> (S)-3-Hydroxybutanoyl-CoA. (S)-3-Hydroxybutanoyl-CoA <=> Crotonoyl-CoA + H2O (R03026, EC 4.2.1.150). Catalysed by short-chain-enoyl-CoA hydratase: A2G96_16660.
- (S)-3-Hydroxybutanoyl-CoA <=> Acetoacetyl-CoA. (S)-3-Hydroxybutanoyl-CoA + NAD+ <=> Acetoacetyl-CoA + NADH + H+ (R01975, EC 1.1.1.35). Catalysed by 3-hydroxyacyl-CoA dehydrogenase: A2G96_03415, A2G96_10785, A2G96_22980, A2G96_30335.
- Acetoacetyl-CoA <=> Acetyl-CoA. 2 Acetyl-CoA <=> CoA + Acetoacetyl-CoA (R00238, EC 2.3.1.9). Catalysed by acetyl-CoA C-acetyltransferase: A2G96_01930, A2G96_07170, A2G96_09330, A2G96_10265, A2G96_10300, A2G96_10795, A2G96_23775, A2G96_24900, A2G96_30330.
- Pyruvate => Phosphoenolpyruvate. ATP + Pyruvate + H2O <=> AMP + Phosphoenolpyruvate + Orthophosphate (R00199, EC 2.7.9.2). Catalysed by pyruvate, water dikinase: A2G96_13875.
- Acetoacetyl-CoA <=> (R)-3-Hydroxybutanoyl-CoA. (R)-3-Hydroxybutanoyl-CoA + NADP+ <=> Acetoacetyl-CoA + NADPH + H+ (R01977, EC 1.1.1.36). Catalysed by acetoacetyl-CoA reductase: A2G96_08650, A2G96_10270, A2G96_14300.
- beta-D-Glucose 6-phosphate => D-Glucono-1,5-lactone 6-phosphate. beta-D-Glucose 6-phosphate + NAD+ <=> D-Glucono-1,5-lactone 6-phosphate + NADH + H+ (R10907, EC 1.1.1.363). Catalysed by glucose-6-phosphate 1-dehydrogenase: A2G96_02680, A2G96_31045.
- Acetate => Acetyl-CoA. ATP + Acetate + CoA <=> AMP + Diphosphate + Acetyl-CoA (R00235, EC 6.2.1.1). Catalysed by acetyl-CoA synthetase: A2G96_07000, A2G96_15865, A2G96_27240.
- 10-Formyltetrahydrofolate => 5,10-Methenyltetrahydrofolate. 5,10-Methenyltetrahydrofolate + H2O <=> 10-Formyltetrahydrofolate + H+ (R01655, EC 3.5.4.9). Catalysed by methylenetetrahydrofolate dehydrogenase (NADP+) / methenyltetrahydrofolate cyclohydrolase: A2G96_07530.
- 5,10-Methenyltetrahydrofolate => 5,10-Methylenetetrahydrofolate. 5,10-Methylenetetrahydrofolate + NADP+ <=> 5,10-Methenyltetrahydrofolate + NADPH (R01220, EC 1.5.1.5). Catalysed by methylenetetrahydrofolate dehydrogenase (NADP+) / methenyltetrahydrofolate cyclohydrolase: A2G96_07530.
- 5,10-Methylenetetrahydrofolate => 5-Methyltetrahydrofolate. 5-Methyltetrahydrofolate + NAD+ <=> 5,10-Methylenetetrahydrofolate + NADH + H+ (R07168, EC 1.5.1.54). Catalysed by methylenetetrahydrofolate reductase (NADH): A2G96_02320.
- Propanoyl-CoA => Propenoyl-CoA. Electron-transferring flavoprotein + Propanoyl-CoA <=> Reduced electron-transferring flavoprotein + Propenoyl-CoA (R04432, EC 1.3.8.1). Catalysed by butyryl-CoA dehydrogenase: A2G96_01940.
- 3-Oxopropanoate => Acetyl-CoA. 3-Oxopropanoate + CoA + NAD+ <=> Acetyl-CoA + CO2 + NADH + H+ (R00705, EC 1.2.1.18, 1.2.1.27). Catalysed by malonate-semialdehyde dehydrogenase (acetylating) / methylmalonate-semialdehyde dehydrogenase: A2G96_00740, A2G96_02460, A2G96_22130, A2G96_26650.
- 3-Oxopropanoate => Acetyl-CoA. 3-Oxopropanoate + CoA + NADP+ <=> Acetyl-CoA + CO2 + NADPH + H+ (R00706, EC 1.2.1.18). Catalysed by malonate-semialdehyde dehydrogenase (acetylating) / methylmalonate-semialdehyde dehydrogenase: A2G96_00740, A2G96_02460, A2G96_22130, A2G96_26650.
- 2-Dehydro-3-deoxy-D-gluconate => 2-Dehydro-3-deoxy-6-phospho-D-gluconate. ATP + 2-Dehydro-3-deoxy-D-gluconate <=> ADP + 2-Dehydro-3-deoxy-6-phospho-D-gluconate (R01541, EC 2.7.1.45). Catalysed by 2-dehydro-3-deoxygluconokinase: A2G96_26580.
- (S)-Malate <=> Pyruvate + CO2. (S)-Malate + NADP+ <=> Pyruvate + CO2 + NADPH + H+ (R00216, EC 1.1.1.40). Catalysed by malate dehydrogenase (oxaloacetate-decarboxylating)(NADP+): A2G96_06010, A2G96_19615.
- L-Serine => O-Acetyl-L-serine. L-Serine + Acetyl-CoA <=> O-Acetyl-L-serine + CoA (R00586, EC 2.3.1.30). Catalysed by serine O-acetyltransferase: A2G96_07095, A2G96_30000.
- D-Ribose 5-phosphate <=> 5-Phospho-alpha-D-ribose 1-diphosphate. ATP + D-Ribose 5-phosphate <=> AMP + 5-Phospho-alpha-D-ribose 1-diphosphate (R01049, EC 2.7.6.1). Catalysed by ribose-phosphate pyrophosphokinase: A2G96_02990, A2G96_08825.
- 2-Oxoglutarate <=> L-Glutamate. L-Glutamate + NADP+ + H2O <=> 2-Oxoglutarate + Ammonia + NADPH + H+ (R00248, EC 1.4.1.3). Catalysed by glutamate dehydrogenase (NAD(P)+): A2G96_03525.
- Isocitrate => Glyoxylate. Isocitrate <=> Succinate + Glyoxylate (R00479, EC 4.1.3.1). Catalysed by isocitrate/methylisocitrate lyase: A2G96_14600, A2G96_21880.
- Pyruvate => Acetyl-CoA. Pyruvate + CoA + NAD+ <=> Acetyl-CoA + CO2 + NADH + H+ (R00209, EC 1.2.1.104). Catalysed by pyruvate dehydrogenase E1 component: aceE (A2G96_07550), A2G96_30560; dihydrolipoyl dehydrogenase: A2G96_07565, A2G96_15055, A2G96_16645, A2G96_27265; pyruvate dehydrogenase E2 component (dihydrolipoyllysine-residue acetyltransferase): A2G96_07555, A2G96_16655, A2G96_31800.
- Succinate semialdehyde <=> 4-Hydroxybutanoic acid. 4-Hydroxybutanoic acid + NAD+ <=> Succinate semialdehyde + NADH + H+ (R01644, EC 1.1.1.61). Catalysed by 4-hydroxybutyrate dehydrogenase: A2G96_10840.
- Butanoyl-CoA => Crotonoyl-CoA. Butanoyl-CoA + FAD <=> FADH2 + Crotonoyl-CoA (R01175, EC 1.3.8.1). Catalysed by butyryl-CoA dehydrogenase: A2G96_01940.
- (S)-3-Hydroxybutanoyl-CoA <=> Acetoacetyl-CoA. (S)-3-Hydroxybutanoyl-CoA + NADP+ <=> Acetoacetyl-CoA + NADPH + H+ (R01976, EC 1.1.1.157). Catalysed by 3-hydroxybutyryl-CoA dehydrogenase: A2G96_02495, A2G96_06505, A2G96_25260.
- 2-Oxoglutarate => Succinyl-CoA. 2-Oxoglutarate + CoA + NAD+ <=> Succinyl-CoA + CO2 + NADH + H+ (R08549, EC 1.2.1.105). Catalysed by 2-oxoglutarate dehydrogenase E1 component: sucA; dihydrolipoyl dehydrogenase: A2G96_07565, A2G96_15055, A2G96_16645, A2G96_27265; 2-oxoglutarate dehydrogenase E2 component (dihydrolipoamide succinyltransferase): A2G96_15060.
- alpha-D-Glucose 6-phosphate <=> beta-D-Fructose 6-phosphate (R02740, EC 5.3.1.9). Catalysed by glucose-6-phosphate isomerase: A2G96_10665.
- L-Serine => Ammonia + Pyruvate. L-Serine <=> Pyruvate + Ammonia (R00220, EC 4.3.1.17, 4.3.1.19). Catalysed by L-serine dehydratase: A2G96_00535; threonine dehydratase: A2G96_03245.
- Formate => CO2. Formate + NAD+ <=> H+ + CO2 + NADH (R00519, EC 1.17.1.9). Catalysed by formate dehydrogenase major subunit: A2G96_04365, A2G96_18420, A2G96_25105; formate dehydrogenase iron-sulfur subunit: A2G96_04360, A2G96_18415; formate dehydrogenase subunit delta: A2G96_04375; formate dehydrogenase subunit gamma: A2G96_04355, A2G96_18405; formate dehydrogenase beta subunit: A2G96_25100.
- D-Gluconic acid => 6-Phospho-D-gluconate. ATP + D-Gluconic acid <=> ADP + 6-Phospho-D-gluconate (R01737, EC 2.7.1.12). Catalysed by gluconokinase: A2G96_06915.
- Formaldehyde => Formate. S-Formylglutathione + H2O <=> Formate + Glutathione (R00527, EC 3.1.2.12). Catalysed by S-formylglutathione hydrolase: A2G96_26635.
- Formaldehyde => Formate. S-(Hydroxymethyl)glutathione + NAD+ <=> S-Formylglutathione + NADH + H+ (R06983, EC 1.1.1.284). Catalysed by S-(hydroxymethyl)glutathione dehydrogenase / alcohol dehydrogenase: A2G96_23015, A2G96_30435.
- Formamide => Formate + Ammonia. Formamide + H2O <=> Formate + Ammonia (R00524, EC 3.5.1.49). Catalysed by formamidase: A2G96_31430.
- D-Glucono-1,5-lactone => D-Gluconic acid. D-Glucono-1,5-lactone + H2O <=> D-Gluconic acid (R01519, EC 3.1.1.17). Catalysed by gluconolactonase: A2G96_22095, A2G96_28990.

This pathway is Carbon metabolism - Cupriavidus nantongensis.
KEGG pathway cnan01200
Class: Pathway map

Carbon metabolism is the most basic aspect of life. This map presents an overall view of central carbon metabolism, where the number of carbons is shown for each compound denoted by a circle, excluding a cofactor (CoA, CoM, THF, or THMPT) that is replaced by an asterisk. The map contains carbon utilization pathways of glycolysis (map00010), pentose phosphate pathway (map00030), and citrate cycle (map00020), and six known carbon fixation pathways (map00710 and map00720) as well as some pathways of methane metabolism (map00680). The six carbon fixation pathways are: (1) reductive pentose phosphate cycle (Calvin cycle) in plants and cyanobacteria that perform oxygenic photosynthesis, (2) reductive citrate cycle in photosynthetic green sulfur bacteria and some chemolithoautotrophs, (3) 3-hydroxypropionate bi-cycle in photosynthetic green nonsulfur bacteria, two variants of 4-hydroxybutyrate pathways in Crenarchaeota called (4) hydroxypropionate-hydroxybutyrate cycle and (5) dicarboxylate-hydroxybutyrate cycle, and (6) reductive acetyl-CoA pathway in methanogenic bacteria.

Modules complete in this genome
- Serine biosynthesis, glycerate-3P => serine (M00020)
- Cysteine biosynthesis, serine => cysteine (M00021)
- Citrate cycle, first carbon oxidation, oxaloacetate => 2-oxoglutarate (M00010)
- Citrate cycle, second carbon oxidation, 2-oxoglutarate => oxaloacetate (M00011)
- Glyoxylate cycle (M00012)
- Glycolysis, core module involving three-carbon compounds (M00002)
- PRPP biosynthesis, ribose-5P => PRPP (M00005)
- Pentose phosphate pathway, non-oxidative phase, fructose-6P => ribose-5P (M00007)
- Entner-Doudoroff pathway, glucose-6P => glyceraldehyde-3P + pyruvate (M00008)
- Citrate cycle (TCA cycle, Krebs cycle) (M00009)
- Glycine cleavage system (M00621)
- Phosphate acetyltransferase-acetate kinase pathway, acetyl-CoA => acetate (M00579)
- CAM (Crassulacean acid metabolism), dark (M00168)
- Pyruvate oxidation, pyruvate => acetyl-CoA (M00307)
- Methylcitrate cycle (M00982)
